Path2Models BMID000000142615: Glucosinolate biosynthesis
Organism: Eubacterium rectale M104/1
3 reactions and 2 genes.
The model assigns no subsystems; reactions are grouped by the KEGG pathway of their KEGG reaction, so a group may be only a fragment of its pathway. Arrows are two-way because the pipeline did not curate directions.

1. L-Valine:2-oxoglutarate aminotransferase (MNXR32586_i), EC 2.6.1.42, 2.6.1.6
   3-methyl-2-oxobutanoate + L-glutamate <=> L-valine zwitterion + 2-oxoglutarate  (intracellular)
   Genes: ERE_06540 or ERE_18030

2. L-Isoleucine:2-oxoglutarate aminotransferase (MNXR31743_i), EC 2.6.1.42, 2.6.1.67
   2-oxoglutarate + L-isoleucine zwitterion <=> (S)-3-methyl-2-oxovalerate + L-glutamate  (intracellular)
   Genes: ERE_06540

3. L-Leucine:2-oxoglutarate aminotransferase (MNXR31792_i), EC 2.6.1.42, 2.6.1.6, 2.6.1.67
   4-methyl-2-oxopentanoate + L-glutamate <=> L-leucine zwitterion + 2-oxoglutarate  (intracellular)
   Genes: ERE_06540